One subsystem of KBase model GCF_000828475.1, a genome-scale metabolic model of Methyloceanibacter caenitepidi: 5 reactions and 7 genes.
The model file names no subsystems; reactions are grouped by the subsystem or pathway that their identifiers have in BiGG, VMH, KEGG or MetaCyc, so a group may be only a fragment of its pathway.

- H2O + D-fructose-1,6-bisphosphate => Phosphate + D-fructose-6-phosphate in the cytosol. D-Fructose-1,6-bisphosphate 1-phosphohydrolase (EC 3.1.3.11), encoded by GL4_RS09770 and GL4_RS07945. KEGG R00762.
- D-fructose-1,6-bisphosphate <=> Glycerone-phosphate + Glyceraldehyde3-phosphate in the cytosol. D-fructose-1,6-bisphosphate D-glyceraldehyde-3-phosphate-lyase (glycerone-phosphate-forming) (EC 4.1.2.13), encoded by GL4_RS13385. KEGG R01068.
- H+ + Coenzyme F420 + 5,10-Methylenetetrahydromethanopterin <=> Reduced coenzyme F420 + 5,10-Methenyltetrahydromethanopterin in the cytosol. 5,10-Methylenetetrahydromethanopterin:coenzyme-F420 oxidoreductase (EC 1.12.98.2, 1.5.98.1, 1.5.99.9), encoded by GL4_RS08645 and GL4_RS16360. KEGG R04456.
- H2O + 5,10-Methenyltetrahydromethanopterin <=> H+ + 5-Formyl-H4MPT in the cytosol. 5,10-Methenyltetrahydromethanopterin 10-hydrolase (decyclizing) (EC 3.5.4.27), encoded by GL4_RS08635. KEGG R03464.
- Methanofuran + 5-Formyl-H4MPT => H+ + Formylmethanofuran + H4MPT in the cytosol. Formylmethanofuran:5,6,7,8-tetrahydromethanopterin 5-formyltransferase (EC 2.3.1.101), encoded by GL4_RS08675. KEGG R03390.

Genes: GL4_RS09770, GL4_RS07945, GL4_RS13385, GL4_RS08675, GL4_RS08645, GL4_RS16360, GL4_RS08635

Subsystem: Methane metabolism